# Aminoacyl-tRNA biosynthesis - Marinomonas sp. THO17
KEGG pathway math00970
Organism: Marinomonas sp. THO17 (Prokaryotes > Bacteria > other Gammaproteobacteria > Marinomonas)
The steps and any description are KEGG's general ones. This genome's genes are matched to them by orthology.
Only part of this genome's gene assignments is listed here.
Class: Genetic Information Processing > Translation

Reactions:
L-Tyrosine => L-Tyrosyl-tRNA(Tyr). ATP + L-Tyrosine + tRNA(Tyr) <=> AMP + Diphosphate + L-Tyrosyl-tRNA(Tyr) (R02918, EC 6.1.1.1). Catalysed by tyrosyl-tRNA synthetase: tyrS (THO17_15590).
L-Alanine => L-Alanyl-tRNA. ATP + L-Alanine + tRNA(Ala) <=> AMP + Diphosphate + L-Alanyl-tRNA (R03038, EC 6.1.1.7). Catalysed by alanyl-tRNA synthetase: alaS (THO17_16250).
L-Arginine => L-Arginyl-tRNA(Arg). ATP + L-Arginine + tRNA(Arg) <=> AMP + Diphosphate + L-Arginyl-tRNA(Arg) (R03646, EC 6.1.1.19). Catalysed by arginyl-tRNA synthetase: argS (THO17_25240).
L-Asparaginyl-tRNA(Asn) => L-Aspartyl-tRNA(Asn). L-Asparaginyl-tRNA(Asn) + L-Glutamate + Orthophosphate + ADP <=> L-Aspartyl-tRNA(Asn) + L-Glutamine + ATP + H2O (R04212, EC 6.3.5.6). Catalysed by aspartyl-tRNA(Asn)/glutamyl-tRNA(Gln) amidotransferase subunit A: gatA (THO17_01530); aspartyl-tRNA(Asn)/glutamyl-tRNA(Gln) amidotransferase subunit B: gatB (THO17_01520); aspartyl-tRNA(Asn)/glutamyl-tRNA(Gln) amidotransferase subunit C: gatC (THO17_01540).
L-Cysteine => L-Cysteinyl-tRNA(Cys). ATP + L-Cysteine + tRNA(Cys) <=> AMP + Diphosphate + L-Cysteinyl-tRNA(Cys) (R03650, EC 6.1.1.16). Catalysed by cysteinyl-tRNA synthetase: cysS (THO17_02980).
Glutaminyl-tRNA => L-Glutamyl-tRNA(Gln). Glutaminyl-tRNA + L-Glutamate + Orthophosphate + ADP <=> L-Glutamyl-tRNA(Gln) + L-Glutamine + ATP + H2O (R03905, EC 6.3.5.7). Catalysed by aspartyl-tRNA(Asn)/glutamyl-tRNA(Gln) amidotransferase subunit A: gatA; aspartyl-tRNA(Asn)/glutamyl-tRNA(Gln) amidotransferase subunit B: gatB; aspartyl-tRNA(Asn)/glutamyl-tRNA(Gln) amidotransferase subunit C: gatC.
L-Histidine => L-Histidyl-tRNA(His). ATP + L-Histidine + tRNA(His) <=> AMP + Diphosphate + L-Histidyl-tRNA(His) (R03655, EC 6.1.1.21). Catalysed by histidyl-tRNA synthetase: hisS (THO17_33600).
L-Isoleucine => L-Isoleucyl-tRNA(Ile). ATP + L-Isoleucine + tRNA(Ile) <=> AMP + Diphosphate + L-Isoleucyl-tRNA(Ile) (R03656, EC 6.1.1.5). Catalysed by isoleucyl-tRNA synthetase: ileS (THO17_25080).
L-Leucine => L-Leucyl-tRNA. ATP + L-Leucine + tRNA(Leu) <=> AMP + Diphosphate + L-Leucyl-tRNA (R03657, EC 6.1.1.4). Catalysed by leucyl-tRNA synthetase: leuS (THO17_10950).
L-Lysine => L-Lysyl-tRNA. ATP + L-Lysine + tRNA(Lys) <=> AMP + Diphosphate + L-Lysyl-tRNA (R03658, EC 6.1.1.6). Catalysed by lysyl-tRNA synthetase, class II: lysS (THO17_31100).
L-Methionine => L-Methionyl-tRNA. ATP + L-Methionine + tRNA(Met) <=> AMP + Diphosphate + L-Methionyl-tRNA (R03659, EC 6.1.1.10). Catalysed by methionyl-tRNA synthetase: metG (THO17_35290).
L-Methionyl-tRNA + 10-Formyltetrahydrofolate <=> Tetrahydrofolate + N-Formylmethionyl-tRNA (R03940, EC 2.1.2.9). Catalysed by methionyl-tRNA formyltransferase: fmt (THO17_22760).
L-Phenylalanine => L-Phenylalanyl-tRNA(Phe). ATP + L-Phenylalanine + tRNA(Phe) <=> AMP + Diphosphate + L-Phenylalanyl-tRNA(Phe) (R03660, EC 6.1.1.20). Catalysed by phenylalanyl-tRNA synthetase alpha chain: pheS (THO17_07370); phenylalanyl-tRNA synthetase beta chain: pheT (THO17_07360).
L-Serine => L-Seryl-tRNA(Ser). ATP + L-Serine + tRNA(Ser) <=> AMP + Diphosphate + L-Seryl-tRNA(Ser) (R03662, EC 6.1.1.11). Catalysed by seryl-tRNA synthetase: serS (THO17_12790).
L-Threonine => L-Threonyl-tRNA(Thr). ATP + L-Threonine + tRNA(Thr) <=> AMP + Diphosphate + L-Threonyl-tRNA(Thr) (R03663, EC 6.1.1.3). Catalysed by threonyl-tRNA synthetase: thrS (THO17_07410).
L-Tryptophan => L-Tryptophanyl-tRNA(Trp). ATP + L-Tryptophan + tRNA(Trp) <=> AMP + Diphosphate + L-Tryptophanyl-tRNA(Trp) (R03664, EC 6.1.1.2). Catalysed by tryptophanyl-tRNA synthetase: trpS (THO17_32780).
L-Aspartate => L-Aspartyl-tRNA(Asp). tRNA(Asp) + L-Aspartate + ATP <=> L-Aspartyl-tRNA(Asp) + Diphosphate + AMP (R05577, EC 6.1.1.12). Catalysed by aspartyl-tRNA synthetase: aspS (THO17_04110).
L-Glutamate => L-Glutamyl-tRNA(Glu). tRNA(Glu) + L-Glutamate + ATP <=> L-Glutamyl-tRNA(Glu) + Diphosphate + AMP (R05578, EC 6.1.1.17). Catalysed by glutamyl-tRNA synthetase: gltX (THO17_10440).
L-Serine => L-Seryl-tRNA(Sec). ATP + L-Serine + tRNA(Sec) <=> AMP + Diphosphate + L-Seryl-tRNA(Sec) (R08218, EC 6.1.1.11). Catalysed by seryl-tRNA synthetase: serS.

Other genes on the map:
THO17_t00530: tRNA-Asn [K14220]
THO17_t00570: tRNA-Asn [K14220]
THO17_t00220: tRNA-Asp [K14221]
THO17_t00260: tRNA-Asp [K14221]
THO17_t00370: tRNA-Cys [K14222]
THO17_t00390: tRNA-Gln [K14223]
THO17_t00180: tRNA-Glu [K14224]
THO17_t00550: tRNA-His [K14226]
THO17_t00710: tRNA-Ile [K14227]
